One subsystem of iSyn706 (extrevaro/CYANICA), a genome-scale metabolic model of an organism or community that the file does not name: 9 reactions.

1. UDP-6-sulfo-6-deoxyglucose sulfohydrolase, EC 3.13.1.1
   H+ + UDPglucose + Sulfite => H2O + UDP-6-sulfoquinovose  (cytoplasm)

2. sulfoquinovosyltransferase  (n-C16:0)
   H2O + 1,2-Diacyl-sn-glycerol (dihexadecanoyl, n-C16:0) + UDP-6-sulfoquinovose => H+ + UDP + Sulfoquinovosyldiacylglycerol (n-C16:0)  (cytoplasm)

3. sulfoquinovosyltransferase  (n-C16:1)
   H2O + 1,2-Diacyl-sn-glycerol (dihexadec-9-enoyl, n-C16:1) + UDP-6-sulfoquinovose => H+ + UDP + Sulfoquinovosyldiacylglycerol (n-C16:1)  (cytoplasm)

4. sulfoquinovosyltransferase  (n-C18:0)
   H2O + 1,2-Diacyl-sn-glycerol (dioctadecanoyl, n-C18:0) + UDP-6-sulfoquinovose => H+ + UDP + Sulfoquinovosyldiacylglycerol (n-C18:0)  (cytoplasm)

5. sulfoquinovosyltransferase  (n-C18:1)
   H2O + 1,2-Diacyl-sn-glycerol (dioctadec-11-enoyl, n-C18:1) + UDP-6-sulfoquinovose => H+ + UDP + Sulfoquinovosyldiacylglycerol (n-C18:1)  (cytoplasm)

6. sulfoquinovosyltransferase  (n-C18:1)
   H2O + 12dgr181_9 + UDP-6-sulfoquinovose => H+ + UDP + sqdg181_9  (cytoplasm)

7. sulfoquinovosyltransferase  (n-C18:2)
   H2O + 12dgr182 9 12 + UDP-6-sulfoquinovose => H+ + UDP + sqdg182 9 12  (cytoplasm)

8. sulfoquinovosyltransferase  (n-C18:3)
   H2O + 12dgr183 6 9 12 + UDP-6-sulfoquinovose => H+ + UDP + sqdg183 6 9 12  (cytoplasm)

9. sulfoquinovosyltransferase  (n-C18:3)
   H2O + 12dgr183 9 12 15 + UDP-6-sulfoquinovose => H+ + UDP + sqdg183 9 12 15  (cytoplasm)

Subsystem: Sulfolipid Biosynthesis